Fatty acid biosynthesis in Lacticaseibacillus rhamnosus
Subsystem of Lactobacillus rhamnosus strain Lrh8 (Tjmoutinho/Lactobacillus), a genome-scale metabolic model of Lacticaseibacillus rhamnosus. It holds 12 reactions and 5 genes.
The model file names no subsystems; reactions are grouped by the subsystem or pathway that their identifiers have in BiGG, VMH, KEGG or MetaCyc, so a group may be only a fragment of its pathway.

- CoA + H+ + hexadecanoyl-acp <=> Palmitoyl-CoA + ACP in the cytosol. [Acyl-carrier-protein] acetyltransferase, encoded by 47715_._138_._peg_._416.
- H+ + Malonyl-CoA + ACP <=> CoA + Malonyl-acyl-carrierprotein- in the cytosol. Malonyl-CoA:[acyl-carrier-protein] S-malonyltransferase (EC 2.3.1.39, 2.3.1.85, 2.3.1.86), encoded by 47715_._138_._peg_._416.
- Butyryl-ACP + Malonyl-acyl-carrierprotein- => CO2 + 3-Oxohexanoyl-[acp] + ACP in the cytosol. butyryl-[acyl-carrier protein]:malonyl-[acyl-carrier-protein] C-acyltransferase (decarboxylating) (EC 2.3.1.179, 2.3.1.180, 2.3.1.41), encoded by 47715_._138_._peg_._414 and 47715_._138_._peg_._419.
- Acetyl-CoA + ACP <=> CoA + Acetyl-ACP in the cytosol. acetyl-CoA:[acyl-carrier-protein] S-acetyltransferase (EC 2.3.1.179, 2.3.1.180, 2.3.1.38), encoded by 47715_._138_._peg_._414 and 47715_._138_._peg_._419.
- Malonyl-acyl-carrierprotein- + Acetyl-ACP => CO2 + Acetoacetyl-ACP + ACP in the cytosol. Acyl-[acyl-carrier-protein]:malonyl-[acyl-carrier-protein] C-acyltransferase (decarboxylating) (EC 2.3.1.179, 2.3.1.180, 2.3.1.41), encoded by 47715_._138_._peg_._414 and 47715_._138_._peg_._419.
- H+ + Hexanoyl-ACP + Malonyl-acyl-carrierprotein- => CO2 + 3-oxooctanoyl-acp + ACP in the cytosol. hexanoyl-[acyl-carrier protein]:malonyl-[acyl-carrier-protein] C-acyltransferase (decarboxylating) (EC 2.3.1.179, 2.3.1.180, 2.3.1.41), encoded by 47715_._138_._peg_._414 and 47715_._138_._peg_._419.
- Decanoyl-ACP + Malonyl-acyl-carrierprotein- => CO2 + 3-oxododecanoyl-acp + ACP in the cytosol. Decanoyl-[acyl-carrier protein]:malonyl-[acyl-carrier-protein] C-acyltransferase (decarboxylating) (EC 2.3.1.179, 2.3.1.180, 2.3.1.41), encoded by 47715_._138_._peg_._414 and 47715_._138_._peg_._419.
- Dodecanoyl-ACP + Malonyl-acyl-carrierprotein- => CO2 + 3-oxotetradecanoyl-acp + ACP in the cytosol. dodecanoyl-[acyl-carrier-protein]:malonyl-[acyl-carrier-protein] C-acyltransferase (decarboxylating) (EC 2.3.1.179, 2.3.1.180, 2.3.1.41), encoded by 47715_._138_._peg_._414 and 47715_._138_._peg_._419.
- Myristoyl-ACP + Malonyl-acyl-carrierprotein- => CO2 + 3-oxohexadecanoyl-acp + ACP in the cytosol. Tetradecanoyl-[acyl-carrier protein]:malonyl-[acyl-carrier-protein] C-acyltransferase (decarboxylating) (EC 2.3.1.179, 2.3.1.180, 2.3.1.41), encoded by 47715_._138_._peg_._414 and 47715_._138_._peg_._419.
- Octanoyl-ACP + Malonyl-acyl-carrierprotein- => CO2 + 3-oxodecanoyl-acp + ACP in the cytosol. Octanoyl-[acyl-carrier protein]:malonyl-[acyl-carrier-protein] C-acyltransferase (decarboxylating) (EC 2.3.1.179, 2.3.1.180, 2.3.1.41), encoded by 47715_._138_._peg_._414 and 47715_._138_._peg_._419.
- ATP + CoA + Palmitate => PPi + AMP + H+ + Palmitoyl-CoA in the cytosol. Palmitate:CoA ligase (AMP-forming) (EC 6.2.1.3), encoded by 47715_._138_._peg_._8.
- ATP + Acetyl-CoA + H2CO3 <=> ADP + Phosphate + H+ + Malonyl-CoA in the cytosol. Acetyl-CoA:carbon-dioxide ligase (ADP-forming) (EC 6.4.1.2), encoded by 47715_._138_._peg_._1658.

Genes: 47715_._138_._peg_._414, 47715_._138_._peg_._419, 47715_._138_._peg_._416, 47715_._138_._peg_._8, 47715_._138_._peg_._1658